One subsystem of AGORA2 Escherichia coli KTE78, a genome-scale metabolic model of Escherichia coli KTE78, version 2.01: 86 reactions and 76 genes.

- 2,3-cyclic UMP(1-) + H2O → 3-UMP(2-) + H+ in the cytosol. 2,3-Cyclic UMP 3-nucleotidohydrolase (EC 3.1.4.16), encoded by A1US_RS21095.
- 2,3-Cyclic CMP + H2O → 3-cmp + H+ in the cytosol. 2,3-Cyclic CMP 3-nucleotidohydrolase (EC 3.1.4.16), encoded by A1US_RS21095.
- 2,3-Cyclic AMP + H2O → 3-AMP(2-) + H+ in the cytosol. 2,3-Cyclic AMP 3-nucleotidohydrolase (EC 3.1.4.16), encoded by A1US_RS21095.
- 2,3-Cyclic GMP + H2O → 3-GMP + H+ in the cytosol. 2,3-Cyclic GMP 3-nucleotidohydrolase (EC 3.1.4.16), encoded by A1US_RS21095.
- AMP + ATP ⇌ 2 ADP in the cytosol. Adenylate Kinase (EC 2.7.4.3), encoded by 1182685.3.967_17.peg.
- AMP + GTP ⇌ ADP + GDP in the cytosol. Adentylate Kinase (GTP) (EC 2.7.4.10, 2.7.4.4), encoded by 1182685.3.967_17.peg.
- ATP → 3,5-cyclic AMP(1-) + Diphosphate in the cytosol. Adenylate Cyclase (EC 4.6.1.1), encoded by (A1US_RS01065 or WP_000281696.1 or A1US_RS04885) or (A1US_RS04885 or WP_000281696.1 or A1US_RS01065).
- 3,5-cyclic AMP(1-) + H2O → AMP + H+ in the cytosol. 3, 5-Cyclic-Nucleotide Phosphodiesterase (EC 3.1.4.17, 3.1.4.53), encoded by A1US_RS04985.
- ADPribose + H2O → AMP + 2 H+ + alpha-D-Ribose 5-phosphate in the cytosol. ADPribose Diphosphatase (EC 3.6.1.13), encoded by WP_000917117.1 or A1US_RS04975.
- AMP + H2O → Adenine + alpha-D-Ribose 5-phosphate in the cytosol. AMP nucleosidase (EC 3.2.2.4), encoded by A1US_RS10440 or WP_001060231.1.
- Adenine + H2O + H+ → Hypoxanthine + Ammonium in the cytosol. adenine deaminase (EC 3.5.4.2), encoded by WP_001590909.1 or A1US_RS01715.
- H2O + Hypoxanthine + NAD+ → H+ + NADH + Xanthine in the cytosol. hypoxanthine dehydrogenase (EC 1.17.1.4), encoded by A1US_RS18535 or A1US_RS06135 or A1US_RS06130 or A1US_RS06125.
- phosphate + xanthosine ⇌ alpha-D-Ribose 1-phosphate + Xanthine in the cytosol. Purine-Nucleoside Phosphorylase (Xanthosine) (EC 2.4.2.-, 2.4.2.1), encoded by A1US_RS20130 or A1US_RS08270 or (WP_000224879.1 or WP_001590462.1).
- Adenosine + phosphate ⇌ Adenine + alpha-D-Ribose 1-phosphate in the cytosol. Purine-Nucleoside Phosphorylase (Adenosine) (EC 2.4.2.1), encoded by A1US_RS20130 or A1US_RS08270 or (WP_000224879.1 or WP_001590462.1).
- P(1),P(4)-bis(5-adenosyl) tetraphosphate(4-) + H2O → 2 ADP + 2 H+ in the cytosol. Ap4A hydrolase (EC 3.6.1.41), encoded by A1US_RS19780.
- H2O + adenosine 3,5-bismonophosphate(4-) → AMP + phosphate in the cytosol. 3, 5-Bisphosphate Nucleotidase (EC 3.1.3.7, 3.1.3.97), encoded by A1US_RS21090.
- 3,5-Cyclic nucleotide + H2O ⇌ Nucleoside 5-phosphate in the cytosol. 3,5-Cyclic-nucleotide 5-nucleotidohydrolase, encoded by A1US_RS04985.
- ATP + Cytidine → ADP + CMP + H+ in the cytosol. ATPcytidine 5-Phosphotransferase (EC 2.7.1.213, 2.7.1.48), encoded by A1US_RS09940 or WP_001295424.1 or (WP_001578890.1 or A1US_RS06505).
- Cytidine + GTP → CMP + GDP + H+ in the cytosol. cytidine kinase (GTP) (EC 2.7.1.213, 2.7.1.48), encoded by A1US_RS09940 or WP_001295424.1 or (WP_001578890.1 or A1US_RS06505).
- ATP + CMP ⇌ ADP + CDP in the cytosol. Cytidylate Kinase (CMP) (EC 2.7.4.14, 2.7.4.25), encoded by A1US_RS15570 or WP_000125016.1.
- AMP + CTP ⇌ ADP + CDP in the cytosol. adenylate kinase (CTP), encoded by 1182685.3.967_17.peg.
- ATP + CDP ⇌ ADP + CTP in the cytosol. Nucleoside-Diphosphate Kinase (ATP:CDP) (EC 2.7.4.6), encoded by A1US_RS07730 or WP_000963838.1.
- CTP + H2O + H+ → Ammonium + UTP in the cytosol. dCTP deaminase (EC 3.5.4.13), encoded by WP_001234777.1 or A1US_RS09945.
- ATP + Ammonium + UTP → ADP + CTP + 2 H+ + phosphate in the cytosol. CTP Synthase (NH3) (EC 6.3.4.2), encoded by A1US_RS06610 or (A1US_RS04325 or WP_000207680.1).
- CTP + Reduced thioredoxin → dCTP + H2O + Oxidized thioredoxin in the cytosol. ribonucleoside-triphosphate reductase (CTP) (EC 1.17.4.2), encoded by A1US_RS20970.
- AMP + dCTP ⇌ ADP + dCDP in the cytosol. adenylate kinase (dCTP), encoded by 1182685.3.967_17.peg.
- ATP + dCMP ⇌ ADP + dCDP in the cytosol. Cytidylate Kinase (dCMP) (EC 2.7.4.13, 2.7.4.14, 2.7.4.25), encoded by WP_000125016.1 or A1US_RS15570.
- ATP + dCDP ⇌ ADP + dCTP in the cytosol. Nucleoside-Diphosphate Kinase (ATP:dCDP) (EC 2.7.4.6), encoded by A1US_RS07730 or WP_000963838.1.
- dCTP + H2O + H+ → dUTP + Ammonium in the cytosol. dCTP deaminase (EC 3.5.4.13), encoded by WP_001234777.1 or A1US_RS09945.
- AMP + dUTP ⇌ ADP + dUDP in the cytosol. adenylate kinase (dUTP), encoded by 1182685.3.967_17.peg.
- ATP + dUDP ⇌ ADP + dUTP in the cytosol. Nucleoside-Diphosphate Kinase (ATP:dUDP) (EC 2.7.4.6), encoded by A1US_RS07730 or WP_000963838.1.
- ATP + dUMP ⇌ ADP + dUDP in the cytosol. ATP:dUMP Phosphotransferase (EC 3.2.1.18), encoded by WP_001295237.1 or A1US_RS21685 or A1US_RS01890.
- Cytidine + UTP → CMP + H+ + UDP in the cytosol. UTPcytidine 5-phosphotransferase (EC 2.7.1.48), encoded by A1US_RS09940 or WP_001295424.1 or (WP_001578890.1 or A1US_RS06505).
- ATP + UDP ⇌ ADP + UTP in the cytosol. Nucleoside-Diphosphate Kinase (ATP:UDP) (EC 2.7.4.6), encoded by 1182685.3.3029_16.peg.
- Reduced thioredoxin + UTP → dUTP + H2O + Oxidized thioredoxin in the cytosol. ribonucleoside-triphosphate reductase (UTP) (EC 1.17.4.2), encoded by A1US_RS20970.
- AMP + UTP ⇌ ADP + UDP in the cytosol. Uridine triphosphate:AMP phosphotransferase (EC 2.7.4.10), encoded by 1182685.3.967_17.peg.
- CDP + Reduced thioredoxin → dCDP + H2O + Oxidized thioredoxin in the cytosol. Ribonucleoside-Diphosphate Reductase (CDP) (EC 1.17.4.1), encoded by A1US_RS09060 or (A1US_RS07135 and A1US_RS07125 and A1US_RS07130) or A1US_RS09065.
- ATP + dGMP ⇌ ADP + dGDP in the cytosol. Deoxyguanylate Kinase (dGMP:ATP) (EC 2.7.4.12, 2.7.4.13, 2.7.4.8), encoded by (A1US_RS21685 or A1US_RS01890 or WP_001295237.1) or WP_001589801.1 or (WP_001295237.1 or A1US_RS21685 or A1US_RS01890).
- AMP + dGTP ⇌ ADP + dGDP in the cytosol. adenylate kinase (dGTP), encoded by 1182685.3.967_17.peg.
- ATP + dGDP ⇌ ADP + dGTP in the cytosol. Nucleoside-Diphosphate Kinase (ATP:dGDP) (EC 2.7.4.6), encoded by A1US_RS07730 or WP_000963838.1.
- dGTP + H2O → Deoxyguanosine + triphosphate(5-) in the cytosol. Nucleoside triphosphate tripolyhydrolase (EC 3.1.5.1), encoded by WP_000057067.1.
- AMP + triphosphate(5-) ⇌ ADP + Diphosphate in the cytosol. adenylate kinase (Inorganic triphosphate) (EC 2.7.4.3), encoded by WP_001220233.1 or A1US_RS17610.
- ATP + Deoxyuridine → ADP + dUMP + H+ in the cytosol. Deoxyuridine Kinase (ATP:Deoxyuridine) (EC 2.7.1.145, 2.7.1.21), encoded by (WP_000068076.1 or A1US_RS13845) or WP_001173673.1.
- dUMP + 5,10-Methylenetetrahydrofolate → 7,8-Dihydrofolate + dTMP in the cytosol. Thymidylate Synthase (EC 2.1.1.45), encoded by 1182685.3.3310_20.peg.
- ATP + dTMP → ADP + dTDP in the cytosol. DTMP Kinase (EC 2.7.4.12, 2.7.4.13, 2.7.4.9), encoded by (A1US_RS14455 or WP_001257002.1) or WP_001589801.1.
- AMP + dTTP ⇌ ADP + dTDP in the cytosol. adenylate kinase (dTTP), encoded by 1182685.3.967_17.peg.
- ATP + dTDP ⇌ ADP + dTTP in the cytosol. Nucleoside-Diphosphate Kinase (ATP:dTDP) (EC 2.7.4.6), encoded by A1US_RS07730 or WP_000963838.1.
- Deoxyuridine + phosphate ⇌ 2-Deoxy-D-ribose 1-phosphate + uracil in the cytosol. Deoxyuridine Phosphorylase (EC 2.4.2.1, 2.4.2.2, 2.4.2.3, 2.4.2.4), encoded by A1US_RS20130 or (WP_000224879.1 or WP_001590462.1).
- Guanosine 3-diphosphate 5-triphosphate + H2O → H+ + phosphate + Guanosine 3,5-bis(diphosphate) in the cytosol. guanosine-5-triphosphate,3-diphosphate diphosphatase (EC 3.6.1.40), encoded by WP_001577397.1 or A1US_RS01200.
- H2O + Guanosine 3,5-bis(diphosphate) → GDP + Diphosphate in the cytosol. guanosine-3,5-bis(diphosphate) 3-diphosphatase (EC 3.1.7.2), encoded by A1US_RS01880 or A1US_RS06600.
- H2O + Inosine → Hypoxanthine + D-ribose in the cytosol. Inosine hydrolase (EC 3.2.2.8), encoded by A1US_RS19880 or A1US_RS09425.
- ATP + GDP ⇌ ADP + GTP in the cytosol. Nucleoside-Diphosphate Kinase (ATP:GDP) (EC 2.7.4.6), encoded by A1US_RS07730 or WP_000963838.1.
- ATP + dIDP ⇌ ADP + dITP(4-) in the cytosol. Nucleoside-Diphosphate Kinase (ATP:DIDP) (EC 2.7.4.6), encoded by WP_000963838.1.
- ATP + Nucleoside phosphate ⇌ ADP + Nucleoside diphosphate in the cytosol. ATP:nucleoside-phosphate phosphotransferase, encoded by A1US_RS01890 or A1US_RS21685 or WP_001295237.1.
- dAMP(2-) + H2O → 2-deoxyadenosine + phosphate in the cytosol. 5-Nucleotidase (dAMP) (EC 3.1.3.5, 3.1.3.89), encoded by A1US_RS17580 or A1US_RS00350.
- 2-deoxyadenosine + H2O + H+ → Deoxyinosine + Ammonium in the cytosol. Deoxyadenosine Deaminase (EC 3.5.4.4), encoded by A1US_RS12185 or WP_000567506.1.
- AMP + H2O → Adenosine + phosphate in the cytosol. 5-Nucleotidase (AMP) (EC 3.1.3.5), encoded by A1US_RS17580 or A1US_RS00350.
- Adenosine + ATP → ADP + AMP + H+ in the cytosol. Adenosine Kinase (EC 2.7.1.20, 2.7.1.74), encoded by WP_001269523.1 or A1US_RS19530.
- dGMP + H2O → Deoxyguanosine + phosphate in the cytosol. 5-Nucleotidase (dGMP) (EC 3.1.3.5, 3.1.3.89), encoded by A1US_RS00350 or A1US_RS17580.
- 3,5-cyclic GMP(1-) + H2O → GMP + H+ in the cytosol. 3, 5-Cyclic-Nucleotide Phosphodiesterase (EC 3.1.4.17, 3.1.4.35), encoded by A1US_RS04985.
- ATP + GMP ⇌ ADP + GDP in the cytosol. Guanylate Kinase (GMP:ATP) (EC 2.7.4.8), encoded by (WP_001295237.1 or A1US_RS21685 or A1US_RS01890) or (WP_001295237.1 or A1US_RS01890 or A1US_RS21685).
- dATP + GMP ⇌ dADP + GDP in the cytosol. guanylate kinase (GMPdATP) (EC 2.7.4.8), encoded by WP_001295237.1 or A1US_RS21685 or A1US_RS01890.
- AMP + dATP ⇌ ADP + dADP in the cytosol. adenylate kinase (dATP), encoded by 1182685.3.967_17.peg.
- ATP + dADP ⇌ ADP + dATP in the cytosol. Nucleoside-Diphosphate Kinase (ATP:dADP) (EC 2.7.4.6), encoded by A1US_RS07730 or WP_000963838.1.
- ATP + dAMP(2-) ⇌ ADP + dADP in the cytosol. ATP:AMP Phosphotransferase Ec:2.7.4.11, encoded by A1US_RS17610 or WP_001220233.1.
- GMP + 2 H+ + NADPH → IMP + NADP+ + Ammonium in the cytosol. GMP Reductase (EC 1.7.1.7), encoded by 1182685.3.559.peg.
- L-aspartate + GTP + IMP → N6-(1,2-Dicarboxyethyl)-AMP + GDP + 2 H+ + phosphate in the cytosol. Adenylosuccinate Synthase (EC 6.3.4.4), encoded by 1182685.3.176.peg.
- H2O + IMP + NAD+ → H+ + NADH + Xanthosine 5-phosphate in the cytosol. IMP Dehydrogenase (EC 1.1.1.205), encoded by 1182685.3.3014_19.peg.
- ATP + L-glutamine + H2O + Xanthosine 5-phosphate → AMP + L-glutamate + GMP + 2 H+ + Diphosphate in the cytosol. GMP Synthase (EC 6.3.5.2), encoded by 1182685.3.3015_17.peg.
- GMP + H2O → Guanosine + phosphate in the cytosol. 5-Nucleotidase (GMP) (EC 3.1.3.5), encoded by A1US_RS17580 or A1US_RS00350.
- Guanosine + H2O → Guanine + D-ribose in the cytosol. Guanosine ribohydrolase (EC 3.2.2.1), encoded by A1US_RS09425 or A1US_RS19880.
- ATP + Guanosine → ADP + GMP + H+ in the cytosol. guanosine kinase (EC 2.7.1.73), encoded by A1US_RS17595.
- Guanosine + H2O + H+ ⇌ Ammonium + xanthosine in the cytosol. Guanosine Aminohydrolase (EC 3.5.4.15), encoded by A1US_RS10150.
- H2O + xanthosine → D-ribose + Xanthine in the cytosol. Xanthosine hydrolase (EC 3.2.2.8), encoded by A1US_RS09425 or A1US_RS19880.
- H2O + Xanthosine 5-phosphate → phosphate + xanthosine in the cytosol. 5-Nucleotidase (XMP) (EC 3.1.3.5), encoded by A1US_RS00350 or A1US_RS17580.
- ADP + Reduced thioredoxin → dADP + H2O + Oxidized thioredoxin in the cytosol. Ribonucleoside-Diphosphate Reductase (ADP) (EC 1.17.4.1), encoded by A1US_RS09060 or (A1US_RS07130 and A1US_RS07135 and A1US_RS07125) or A1US_RS09065.
- GDP + Reduced thioredoxin → dGDP + H2O + Oxidized thioredoxin in the cytosol. Ribonucleoside-Diphosphate Reductase (GDP) (EC 1.17.4.1), encoded by A1US_RS09060 or (A1US_RS07125 and A1US_RS07135 and A1US_RS07130) or A1US_RS09065.
- Reduced thioredoxin + UDP → dUDP + H2O + Oxidized thioredoxin in the cytosol. Ribonucleoside-Diphosphate Reductase (UDP) (EC 1.17.4.1), encoded by A1US_RS09060 or (A1US_RS07125 and A1US_RS07135 and A1US_RS07130) or A1US_RS09065.
- ATP + Reduced thioredoxin → dATP + H2O + Oxidized thioredoxin in the cytosol. ribonucleoside-triphosphate reductase (ATP) (EC 1.17.4.2), encoded by A1US_RS20970.
- GTP + Reduced thioredoxin → dGTP + H2O + Oxidized thioredoxin in the cytosol. ribonucleoside-triphosphate reductase (GTP) (EC 1.17.4.2), encoded by A1US_RS20970.
- ATP + H+ + sulfate → 5-adenylyl sulfate(2-) + Diphosphate in the cytosol. Sulfate Adenylyltransferase (EC 2.7.7.4), encoded by 1182685.3.3231_9.peg or 1182685.3.3232_10.peg.
- 5-adenylyl sulfate(2-) + ATP → ADP + H+ + Phosphoadenosine phosphosulfate in the cytosol. Adenylyl-Sulfate Kinase (EC 2.7.1.25), encoded by 1182685.3.3230.peg.
- ATP + Thymidine → ADP + dTMP + H+ in the cytosol. Thymidine Kinase (ATP:Thymidine) (EC 2.7.1.145, 2.7.1.21), encoded by (A1US_RS13845 or WP_000068076.1) or WP_001173673.1.
- ATP + UMP ⇌ ADP + UDP in the cytosol. UMP Kinase (EC 2.7.4.14, 2.7.4.22, 2.7.4.4), encoded by (A1US_RS17610 or WP_001220233.1) or (A1US_RS01890 or A1US_RS21685 or WP_001295237.1).
- Cytidine + ITP(3-) → CMP + H+ + IDP(3-) in the cytosol. ITPcytidine 5-phosphotransferase (EC 2.7.4.14), encoded by (WP_000125016.1 or A1US_RS15570) or (A1US_RS06505 or WP_001578890.1).
- ATP + IDP(3-) ⇌ ADP + ITP(3-) in the cytosol. Nucleoside-Diphosphate Kinase (ATP:IDP) (EC 2.7.4.6), encoded by A1US_RS07730 or WP_000963838.1.

Genes: A1US_RS21095, WP_001590909.1, A1US_RS01715, 1182685.3.967_17.peg, WP_001220233.1, A1US_RS17610, A1US_RS01065, WP_000281696.1, A1US_RS04885, WP_001269523.1, A1US_RS19530, WP_000917117.1, A1US_RS04975, 1182685.3.3230.peg, 1182685.3.176.peg, A1US_RS10440, WP_001060231.1, A1US_RS19780, A1US_RS21090, A1US_RS04985, A1US_RS06610, A1US_RS04325, WP_000207680.1, A1US_RS09940, WP_001295424.1, WP_001578890.1, A1US_RS06505, WP_000125016.1, A1US_RS15570, A1US_RS12185, WP_000567506.1, WP_001234777.1, A1US_RS09945, A1US_RS21685, A1US_RS01890, WP_001295237.1, WP_001589801.1, A1US_RS14455, WP_001257002.1, WP_000068076.1, A1US_RS13845, WP_001173673.1, A1US_RS20130, WP_000224879.1, WP_001590462.1, 1182685.3.559.peg, 1182685.3.3015_17.peg, A1US_RS09425, A1US_RS19880, A1US_RS17595, WP_001577397.1, A1US_RS01200, A1US_RS18535, A1US_RS06135, A1US_RS06130, A1US_RS06125, 1182685.3.3014_19.peg, A1US_RS07730, WP_000963838.1, 1182685.3.3029_16.peg, A1US_RS00350, A1US_RS17580, WP_000057067.1, A1US_RS01880, A1US_RS06600, A1US_RS08270, A1US_RS09060, A1US_RS07130, A1US_RS07135, A1US_RS07125, A1US_RS09065, A1US_RS20970, 1182685.3.3231_9.peg, 1182685.3.3232_10.peg, 1182685.3.3310_20.peg, A1US_RS10150

Subsystem: Nucleotide interconversion